Reactions with no subsystem in Homo sapiens
Subsystem of Recon1 (opencobra/cobratoolbox), a genome-scale metabolic model of Homo sapiens. It holds 1 reaction.

1. biomass_reaction
   0.385872 L-glutamate(1-) [cytosol] + 20.6508 ATP(4-) [cytosol] + 1.75907 cholesterol [cytosol] + 20.6508 H2O [cytosol] + 16.5305 Phosphatidylcholine [cytosol] + 0.352607 L-aspartate(1-) [cytosol] + 0.00254629 GTP(4-) [cytosol] + 0.0465708 L-cysteine [cytosol] + 0.538891 glycine [cytosol] + 0.35926 L-argininium(1+) [cytosol] + 0.325996 L-glutamine [cytosol] + 0.279425 L-asparagine [cytosol] + 6.8513 phosphatidylethanolamine [cytosol] + 0.621795 phosphatidylserine [cytosol] + 0.286078 L-isoleucine [cytosol] + 0.545544 L-leucine [cytosol] + 0.352607 L-valine [cytosol] + 0.153018 L-methionine [cytosol] + 0.592114 L-Lysine [cytosol] + 0.324415 phosphatidylglycerol [cytosol] + 0.766798 cardiolipin [cytosol] + 0.392525 L-serine [cytosol] + 2.00517 phosphatidylinositol [cytosol] + 0.00510385 CTP(4-) [cytosol] + 0.126406 L-histidine [cytosol] + 0.00362539 UTP(4-) [cytosol] + 0.0133059 L-tryptophan [cytosol] + 0.259466 L-phenylalanine [cytosol] + 0.159671 L-tyrosine [cytosol] + 7100 D-Glucose 6-phosphate [cytosol] + 0.505626 L-alanine [cytosol] + 0.000912589 dTTP(4-) [nucleus] + 0.000667894 dGTP [nucleus] + 0.00134745 dCTP [nucleus] + 0.000791431 dATP [nucleus] + 0.412484 L-proline [cytosol] + 0.31269 L-threonine [cytosol] + 1.18534 sphingomyelin [cytosol] → 20.6508 H+ [cytosol] + 20.6508 ADP [cytosol] + 20.6508 phosphate [cytosol]